Steroid hormone biosynthesis in an organism or community that the file does not name
Subsystem of cmtKEGG (sysbiomics/Cordyceps_militaris-GEM), a genome-scale metabolic model of an organism or community that the file does not name. It holds 13 reactions and 7 genes.

reaction | equation | compartment | EC | gene rule | PMID
R02208: 5alpha-pregnane-3,20-dione:NADP+ delta4-oxidoreductase | NADPH + H+ + Progesterone => NADP+ + 5alpha-Pregnane-3,20-dione | system | 1.3.1.22 | CCM_02138 or CCM_01790 | -
R02352: Estradiol-17beta:NAD+ 17-oxidoreductase | NAD+ + Estradiol-17beta <=> NADH + H+ + Estrone | system | 1.1.1.51, 1.1.1.62 | CCM_04252 or CCM_09322 | -
R02353: Estradiol-17beta:NADP+ 17-oxidoreductase | NADP+ + Estradiol-17beta <=> NADPH + H+ + Estrone | system | 1.1.1.51, 1.1.1.62 | CCM_04252 or CCM_09322 | -
R02497: dihydrotestosterone:NADP+ delta4-oxidoreductase | NADPH + H+ + Testosterone => NADP+ + Dihydrotestosterone | system | 1.3.1.22 | CCM_02138 or CCM_01790 | -
R03980: Estrone 3-sulfate sulfohydrolase | H2O + Estrone 3-sulfate => Sulfate + Estrone | system | 3.1.6.1 | CCM_08538 or CCM_09356 | -
R04681: Estriol:NAD+ 17-oxidoreductase | NAD+ + Estriol <=> NADH + H+ + 16alpha-Hydroxyestrone | system | 1.1.1.62 | CCM_04252 or CCM_09322 | -
R04682: Estriol:NADP+ 17-oxidoreductase | NADP+ + Estriol <=> NADPH + H+ + 16alpha-Hydroxyestrone | system | 1.1.1.62 | CCM_04252 or CCM_09322 | -
R04762: S-adenosyl-L-methionine:2-Hydroxyestrone O-methyltransferase | S-Adenosyl-L-methionine + 2-Hydroxyestrone => S-Adenosyl-L-homocysteine + 2-Methoxyestrone | system | 2.1.1.6 | CCM_06614 | -
R04764: rxn03260 | S-Adenosyl-L-methionine + 2-Hydroxyestradiol => S-Adenosyl-L-homocysteine + 2-Methoxy-17beta-estradiol | system | 2.1.1.6 | CCM_06614 | -
R08945: 11beta,17beta-dihydroxy-4-androsten-3-one:NAD+ 17-oxidoreductase | NADH + H+ + 11beta-Hydroxyandrost-4-ene-3,17-dione => NAD+ + 11beta,17beta-Dihydroxy-4-androsten-3-one | system | 1.1.1.62 | CCM_04252 or CCM_09322 | -
R08954: 5alpha-dihydrodeoxycorticosterone:NADP+ delta4-oxidoreductase | NADPH + H+ + 11-Deoxycorticosterone => NADP+ + 5alpha-Dihydrodeoxycorticosterone | system | 1.3.1.22 | CCM_02138 or CCM_01790 | -
R08980: 11beta,17beta-dihydroxy-4-androsten-3-one:NADP+ 17-oxidoreductase | NADPH + H+ + 11beta-Hydroxyandrost-4-ene-3,17-dione => NADP+ + 11beta,17beta-Dihydroxy-4-androsten-3-one | system | 1.1.1.62 | CCM_04252 or CCM_09322 | -
R10242: 5alpha-androstane-3,17-dione:NADP+ delta4-oxidoreductase | NADPH + H+ + Androstenedione => NADP+ + 5alpha-Androstane-3,17-dione | system | 1.3.1.22 | CCM_02138 or CCM_01790 | -

Genes: CCM_02138, CCM_01790, CCM_04252, CCM_09322, CCM_08538, CCM_09356, CCM_06614